Cardiolipin Biosynthesis CL(10:0/i-12:0/a-15:0/16:0) (SMP0180369, PW182061)

Organism: Homo sapiens
Category: Metabolic

Reactions among these elements:
1. Dihydroxyacetone phosphate + NADH => Glycerol 3-phosphate + NAD; catalyst: Glycerol-3-phosphate dehydrogenase [NAD(+)], cytoplasmic (GPD1)
2. Decanoyl-CoA + Glycerol 3-phosphate => Coenzyme A + LysoPA(10:0/0:0); catalyst: Glycerol-3-phosphate acyltransferase (GPAM), glycerol-3-phosphate acyltransferase
3. LysoPA(10:0/0:0) + Isododecanoyl-CoA => Coenzyme A + PA(10:0/i-12:0); catalyst: 1-Acyl-sn-glycerol-3-phosphate acyltransferase epsilon

Proteins:
Glycerol-3-phosphate dehydrogenase [NAD(+)], cytoplasmic (GPD1, P21695); 1-Acyl-sn-glycerol-3-phosphate acyltransferase epsilon (AGPAT5, Q9NUQ2); Phosphatidate cytidylyltransferase 2 (CDS2, O95674); CDP-diacylglycerol--glycerol-3-phosphate 3-phosphatidyltransferase, mitochondrial (PGS1, Q32NB8); Phosphatidylglycerophosphatase and protein-tyrosine phosphatase 1 (PTPMT1, Q8WUK0); Cardiolipin synthase (CRLS1, Q9UJA2); Glycerol-3-phosphate acyltransferase

Genes in the diagram:
GPAM

Metabolites:
Coenzyme A; Cytidine monophosphate; Cytidine triphosphate; Decanoyl-CoA; Dihydroxyacetone phosphate; Glycerol 3-phosphate; Hydrogen Ion; Isododecanoyl-CoA; LysoPA(10:0/0:0); NAD; NADH; PA(10:0/i-12:0); PG(16:0/16:0); Phosphate; Pyrophosphate; Water

Description:
Cardiolipin (CL) is an important component of the inner mitochondrial membrane where it constitutes about 20% of the total lipid composition. It is essential for the optimal function of numerous enzymes that are involved in mitochondrial energy metabolism (Wikipedia). Cardiolipin biosynthesis occurs mainly in the mitochondria, but there also exists an alternative synthesis route for CDP-diacylglycerol that takes place in the endoplasmic reticulum. This second route may supplement this pathway. All membrane-localized enzymes are coloured dark green in the image. First, dihydroxyacetone phosphate (or glycerone phosphate) from glycolysis is used by the cytosolic enzyme glycerol-3-phosphate dehydrogenase [NAD(+)] to synthesize sn-glycerol 3-phosphate. Second, the mitochondrial outer membrane enzyme glycerol-3-phosphate acyltransferase esterifies an acyl-group to the sn-1 position of sn-glycerol 3-phosphate to form 1-acyl-sn-glycerol 3-phosphate (lysophosphatidic acid or LPA). Third, the enzyme 1-acyl-sn-glycerol-3-phosphate acyltransferase converts LPA into phosphatidic acid (PA or 1,2-diacyl-sn-glycerol 3-phosphate) by esterifying an acyl-group to the sn-2 position of the glycerol backbone. PA is then transferred to the inner mitochondrial membrane to continue cardiolipin synthesis. Fourth, magnesium-dependent phosphatidate cytidylyltransferase catalyzes the conversion of PA into CDP-diacylglycerol. Fifth, CDP-diacylglycerol--glycerol-3-phosphate 3-phosphatidyltransferase synthesizes phosphatidylglycerophosphate (PGP). Sixth, phosphatidylglycerophosphatase and protein-tyrosine phosphatase dephosphorylates PGP to form phosphatidylglycerol (PG). Last, cardiolipin synthase catalyzes the synthesis of cardiolipin by transferring a phosphatidyl group from a second CDP-diacylglycerol to PG. It requires a divalent metal cation cofactor.

References:
PMID 16678169, PMID 21173190, PMID 22409430, PMID 18238778, PMID 16460752, PMID 24549054, PMID 7772607, PMID 14702039, PMID 17974005